One subsystem of bin11_IDBA_re-assembly_contigs.fa_assembly.RAST.mdl (vicru93/Community-scale-metabolic-modelling-in-AD), a genome-scale metabolic model of an organism or community that the file does not name: 29 reactions and 50 genes.
The model file names no subsystems; reactions are grouped by the subsystem or pathway that their identifiers have in BiGG, VMH, KEGG or MetaCyc, so a group may be only a fragment of its pathway.

1. cobalt-precorrin-4 methyltransferase, EC 2.1.1.133
   S-Adenosyl-L-methionine + Cobalt-precorrin 4 ⇌ S-Adenosyl-homocysteine + H+ + Cobalt-precorrin 5  (cytosol)
   Genes: bin11_IDBA_re-assembly_contigs.fa_assembly.RAST.CDS.635 and bin11_IDBA_re-assembly_contigs.fa_assembly.RAST.CDS.635_mRNA
   Rhea 26280; KEGG R05810; MetaNetX MNXR96864, MNXR96834

2. S-adenosyl-L-methionine:cobalt-precorrin-5B (C1)-methyltransferase, EC 2.1.1.195
   S-Adenosyl-L-methionine + Cobalt-precorrin 5B ⇌ S-Adenosyl-homocysteine + H+ + Cobalt-precorrin 6  (cytosol)
   Genes: bin11_IDBA_re-assembly_contigs.fa_assembly.RAST.CDS.639 and bin11_IDBA_re-assembly_contigs.fa_assembly.RAST.CDS.639_mRNA
   Rhea 26286, 26288; KEGG R07773; MetaNetX MNXR96835, MNXR122471

3. rxn07588, EC 2.1.1.-, 2.1.1.132
   S-Adenosyl-L-methionine + Cobalt-precorrin 6B ⇌ S-Adenosyl-homocysteine + H+ + Cobalt-precorrin 7  (cytosol)
   Genes: bin11_IDBA_re-assembly_contigs.fa_assembly.RAST.CDS.633 and bin11_IDBA_re-assembly_contigs.fa_assembly.RAST.CDS.633_mRNA
   KEGG R07774; MetaNetX MNXR111359, MNXR96838

4. S-adenosyl-L-methionine:cobalt-factor-II C20-methyltransferase, EC 2.1.1.151
   S-Adenosyl-L-methionine + Cobalt-precorrin 2 ⇌ S-Adenosyl-homocysteine + H+ + Cobalt-factor III  (cytosol)
   Genes: bin11_IDBA_re-assembly_contigs.fa_assembly.RAST.CDS.634 and bin11_IDBA_re-assembly_contigs.fa_assembly.RAST.CDS.634_mRNA
   Rhea 18000; KEGG R05808; MetaNetX MNXR109852, MNXR137899

5. S-adenosyl-L-methionine:precorrin-7 C15-methyltransferase (C-12-decarboxylating), EC 2.1.1.196
   S-Adenosyl-L-methionine + Cobalt-precorrin 7 → CO2 + S-Adenosyl-homocysteine + Cobalt-precorrin 8  (cytosol)
   Genes: bin11_IDBA_re-assembly_contigs.fa_assembly.RAST.CDS.640_mRNA and bin11_IDBA_re-assembly_contigs.fa_assembly.RAST.CDS.640
   Rhea 34594; KEGG R07775; MetaNetX MNXR111360, MNXR96839

6. precorrin-8X methylmutase, EC 5.4.1.2, 5.4.99.60
   2 H+ + Cobalt-precorrin 8 ⇌ Cobyrinate  (cytosol)
   Genes: bin11_IDBA_re-assembly_contigs.fa_assembly.RAST.CDS.1582_mRNA and bin11_IDBA_re-assembly_contigs.fa_assembly.RAST.CDS.1582 and bin11_IDBA_re-assembly_contigs.fa_assembly.RAST.CDS.638_mRNA and bin11_IDBA_re-assembly_contigs.fa_assembly.RAST.CDS.638
   Rhea 16212; KEGG R05814; MetaNetX MNXR96840, MNXR134595

7. cobyrinate:L-glutamine amido-ligase (ADP-forming), EC 6.3.5.11
   2 H2O + 2 ATP + 2 L-Glutamine + Cobyrinate → 2 ADP + 2 Phosphate + 2 L-Glutamate + 2 H+ + Cob(II)yrinate diamide  (cytosol)
   Genes: bin11_IDBA_re-assembly_contigs.fa_assembly.RAST.CDS.3426 and bin11_IDBA_re-assembly_contigs.fa_assembly.RAST.CDS.1613_mRNA and bin11_IDBA_re-assembly_contigs.fa_assembly.RAST.CDS.3426_mRNA and bin11_IDBA_re-assembly_contigs.fa_assembly.RAST.CDS.1613
   Rhea 26292, 26290; KEGG R05815; MetaNetX MNXR135441, MNXR109854

8. hydrogenobyrinic-acid-a,c-diamide:cobalt cobalt-ligase (ADP-forming), EC 6.6.1.2
   H2O + ATP + Co2+ + Hydrogenobyrinate diamide ⇌ ADP + Phosphate + 5 H+ + Cob(II)yrinate diamide  (cytosol)
   Genes: bin11_IDBA_re-assembly_contigs.fa_assembly.RAST.CDS.2057_mRNA and bin11_IDBA_re-assembly_contigs.fa_assembly.RAST.CDS.1325_mRNA and bin11_IDBA_re-assembly_contigs.fa_assembly.RAST.CDS.2854 and bin11_IDBA_re-assembly_contigs.fa_assembly.RAST.CDS.2854_mRNA and bin11_IDBA_re-assembly_contigs.fa_assembly.RAST.CDS.2057 and bin11_IDBA_re-assembly_contigs.fa_assembly.RAST.CDS.1325
   Rhea 15344, 15342; KEGG R05227; MetaNetX MNXR142062, MNXR138179

9. S-adenosyl-L-methionine:cobalt-precorrin-7 C5-methyltransferase, EC 2.1.1.289
   S-Adenosyl-L-methionine + Cobalt-precorrin 7 → S-Adenosyl-homocysteine + H+ + Cobalt-precorrin 8  (cytosol)
   Genes: bin11_IDBA_re-assembly_contigs.fa_assembly.RAST.CDS.640_mRNA and bin11_IDBA_re-assembly_contigs.fa_assembly.RAST.CDS.640
   KEGG R07775

10. cobalt-precorrin 5A acylhydrolase, EC 3.7.1.12
   H2O + Cobalt-precorrin 5 ⇌ Acetaldehyde + Cobalt-precorrin 5B  (cytosol)
   Genes: bin11_IDBA_re-assembly_contigs.fa_assembly.RAST.CDS.636_mRNA and bin11_IDBA_re-assembly_contigs.fa_assembly.RAST.CDS.636
   Rhea 26284; KEGG R07772; MetaNetX MNXR135638, MNXR96836

11. 5-aminolevulinate hydro-lyase (adding 5-aminolevulinate and cyclizing; porphobilinogen-forming), EC 4.2.1.24
   2 5-Aminolevulinate → 2 H2O + H+ + Porphobilinogen  (cytosol)
   Genes: bin11_IDBA_re-assembly_contigs.fa_assembly.RAST.CDS.134_mRNA and bin11_IDBA_re-assembly_contigs.fa_assembly.RAST.CDS.134
   Rhea 24067; KEGG R00036; MetaNetX MNXR103095

12. porphobilinogen:(4-[2-carboxyethyl]-3-[carboxymethyl]pyrrol-2-yl)methyltransferase (hydrolysing), EC 2.5.1.61, 4.3.1.8
   H2O + 4 Porphobilinogen → 4 NH3 + Hydroxymethylbilane  (cytosol)
   Genes: bin11_IDBA_re-assembly_contigs.fa_assembly.RAST.CDS.753 and bin11_IDBA_re-assembly_contigs.fa_assembly.RAST.CDS.753_mRNA
   Rhea 13188, 13186; KEGG R00084; MetaNetX MNXR100658

13. Hydroxymethylbilane hydro-lyase(cyclizing), EC 4.2.1.75
   Hydroxymethylbilane ⇌ H2O + UroporphyrinogenIII  (cytosol)
   Genes: bin11_IDBA_re-assembly_contigs.fa_assembly.RAST.CDS.752
   Rhea 18968; KEGG R03165; MetaNetX MNXR105139

14. L-threonine-O-3-phosphate carboxy-lyase, EC 4.1.1.81
   H+ + L-Threonine phosphate → CO2 + (R)-1-Aminopropan-2-yl phosphate  (cytosol)
   Genes: bin11_IDBA_re-assembly_contigs.fa_assembly.RAST.CDS.584 and bin11_IDBA_re-assembly_contigs.fa_assembly.RAST.CDS.584_mRNA
   Rhea 11495, 11493; KEGG R06530; MetaNetX MNXR104843

15. adenosylcobyric acid:(R)-1-aminopropan-2-yl phosphate ligase, EC 6.3.1.10
   ATP + (R)-1-Aminopropan-2-yl phosphate + Adenosylcobyric acid → ADP + Phosphate + H+ + Adenosyl cobinamide phosphate  (cytosol)
   Genes: bin11_IDBA_re-assembly_contigs.fa_assembly.RAST.CDS.586 and bin11_IDBA_re-assembly_contigs.fa_assembly.RAST.CDS.586_mRNA
   Rhea 21899, 21897; KEGG R06529; MetaNetX MNXR95439

16. Adenosyl cobinamide phosphate guanyltransferase, EC 2.7.7.62
   GTP + Adenosyl cobinamide phosphate → PPi + H+ + Adenosylcobinamide-GDP  (cytosol)
   Rhea 22715; KEGG R05222; MetaNetX MNXR95216

17. Adenosylcobalamin 5'-phosphate synthase, EC 2.7.8.26
   alpha-Ribazole + Adenosylcobinamide-GDP ⇌ H+ + GMP + Calomide  (cytosol)
   Genes: bin11_IDBA_re-assembly_contigs.fa_assembly.RAST.CDS.788 and bin11_IDBA_re-assembly_contigs.fa_assembly.RAST.CDS.788_mRNA
   Rhea 16052; KEGG R05223; MetaNetX MNXR125857

18. (S)-4-Amino-5-oxopentanoate 4,5-aminomutase, EC 5.4.3.8
   5-Aminolevulinate ⇌ L-Glutamate1-semialdehyde  (cytosol)
   Genes: bin11_IDBA_re-assembly_contigs.fa_assembly.RAST.CDS.754_mRNA and bin11_IDBA_re-assembly_contigs.fa_assembly.RAST.CDS.754
   Rhea 14266, 14268; KEGG R02272; MetaNetX MNXR99850

19. adenosylcobyric acid synthase (glutamine-hydrolysing), EC 6.3.5.10
   4 H2O + 4 ATP + 4 L-Glutamine + Adenosyl cobyrinate diamide → 4 ADP + 4 Phosphate + 4 L-Glutamate + 4 H+ + Adenosylcobyric acid  (cytosol)
   Genes: bin11_IDBA_re-assembly_contigs.fa_assembly.RAST.CDS.1140_mRNA and bin11_IDBA_re-assembly_contigs.fa_assembly.RAST.CDS.1140
   Rhea 23259; KEGG R05225; MetaNetX MNXR95441, MNXR109403

20. adenosylcobinamide amidohydrolase, EC 3.5.1.90
   1-Aminopropan-2-ol + Adenosylcobyric acid ⇌ H2O + Adenosyl cobinamide  (cytosol)
   Genes: bin11_IDBA_re-assembly_contigs.fa_assembly.RAST.CDS.2059_mRNA and bin11_IDBA_re-assembly_contigs.fa_assembly.RAST.CDS.2059
   Rhea 23507; KEGG R05226; MetaNetX MNXR95464, MNXR138016

21. Adenosyl cobinamide kinase, EC 2.7.1.156
   ATP + Adenosyl cobinamide → ADP + H+ + Adenosyl cobinamide phosphate  (cytosol)
   Rhea 15770, 15772; KEGG R05221; MetaNetX MNXR95465

22. adenosylcobyric acid:(R)-1-aminopropan-2-ol ligase (ADP-forming), EC 6.3.1.10
   ATP + 1-Aminopropan-2-ol + Adenosylcobyric acid → ADP + Phosphate + H+ + Adenosyl cobinamide  (cytosol)
   Genes: bin11_IDBA_re-assembly_contigs.fa_assembly.RAST.CDS.586 and bin11_IDBA_re-assembly_contigs.fa_assembly.RAST.CDS.586_mRNA
   Rhea 12575; KEGG R07302; MetaNetX MNXR138015, MNXR95438

23. sirohydrochlorin cobalt-lyase, EC 4.99.1.3
   Co2+ + Sirohydrochlorin ⇌ 2 H+ + Cobalt-precorrin 2  (cytosol)
   Genes: bin11_IDBA_re-assembly_contigs.fa_assembly.RAST.CDS.1455
   Rhea 15896; KEGG R05807; MetaNetX MNXR134594, MNXR109851

24. ATP:cobinamide Cobeta-adenosyltransferase, EC 2.5.1.17
   ATP + H+ + Cobinamide → Triphosphate + Adenosyl cobinamide  (cytosol)
   Rhea 14728; KEGG R07268; MetaNetX MNXR110951, MNXR134792

25. Nicotinate-nucleotide:dimethylbenzimidazole phospho-D-ribosyltransferase, EC 2.4.2.21
   Nicotinate ribonucleotide + Dimethylbenzimidazole → H+ + Niacin + alpha-Ribazole 5'-phosphate  (cytosol)
   Rhea 11197, 11199; KEGG R04148; MetaNetX MNXR139254, MNXR101979

26. alpha-ribazole 5-phosphate phosphatase, EC 3.1.3.73
   alpha-Ribazole 5'-phosphate + H2O → Phosphate + alpha-Ribazole  (cytosol)
   Rhea 30370, 24459; KEGG R04594; MetaNetX MNXR104116

27. rxn11665
   H2O + Mg-Protoporphyrin IX 13-monomethyl ester + A ⇌ 13(1)-Hydroxy-Mg-protoporphyrin IX 13-monomethyl ester + AH2  (cytosol)
   Genes: bin11_IDBA_re-assembly_contigs.fa_assembly.RAST.CDS.2296 and bin11_IDBA_re-assembly_contigs.fa_assembly.RAST.CDS.2297_mRNA and bin11_IDBA_re-assembly_contigs.fa_assembly.RAST.CDS.2748 and bin11_IDBA_re-assembly_contigs.fa_assembly.RAST.CDS.2296_mRNA and bin11_IDBA_re-assembly_contigs.fa_assembly.RAST.CDS.2297 and bin11_IDBA_re-assembly_contigs.fa_assembly.RAST.CDS.2748_mRNA
   Rhea 49103; KEGG R06268; MetaNetX MNXR136712, MNXR110099

28. rxn11666
   13(1)-Hydroxy-Mg-protoporphyrin IX 13-monomethyl ester + A ⇌ 13(1)-Oxo-Mg-protoporphyrin IX 13-monomethyl ester + AH2  (cytosol)
   Genes: bin11_IDBA_re-assembly_contigs.fa_assembly.RAST.CDS.2296 and bin11_IDBA_re-assembly_contigs.fa_assembly.RAST.CDS.2297_mRNA and bin11_IDBA_re-assembly_contigs.fa_assembly.RAST.CDS.2748 and bin11_IDBA_re-assembly_contigs.fa_assembly.RAST.CDS.2296_mRNA and bin11_IDBA_re-assembly_contigs.fa_assembly.RAST.CDS.2297 and bin11_IDBA_re-assembly_contigs.fa_assembly.RAST.CDS.2748_mRNA
   Rhea 49107; KEGG R06269; MetaNetX MNXR136713, MNXR110100

29. rxn11667
   Divinylprotochlorophyllide + AH2 → 13(1)-Oxo-Mg-protoporphyrin IX 13-monomethyl ester + A  (cytosol)
   Genes: bin11_IDBA_re-assembly_contigs.fa_assembly.RAST.CDS.2296 and bin11_IDBA_re-assembly_contigs.fa_assembly.RAST.CDS.2297_mRNA and bin11_IDBA_re-assembly_contigs.fa_assembly.RAST.CDS.2748 and bin11_IDBA_re-assembly_contigs.fa_assembly.RAST.CDS.2296_mRNA and bin11_IDBA_re-assembly_contigs.fa_assembly.RAST.CDS.2297 and bin11_IDBA_re-assembly_contigs.fa_assembly.RAST.CDS.2748_mRNA
   Rhea 49111; KEGG R06270; MetaNetX MNXR122493, MNXR142434

Genes: bin11_IDBA_re-assembly_contigs.fa_assembly.RAST.CDS.635, bin11_IDBA_re-assembly_contigs.fa_assembly.RAST.CDS.635_mRNA, bin11_IDBA_re-assembly_contigs.fa_assembly.RAST.CDS.586, bin11_IDBA_re-assembly_contigs.fa_assembly.RAST.CDS.586_mRNA, bin11_IDBA_re-assembly_contigs.fa_assembly.RAST.CDS.753, bin11_IDBA_re-assembly_contigs.fa_assembly.RAST.CDS.753_mRNA, bin11_IDBA_re-assembly_contigs.fa_assembly.RAST.CDS.752, bin11_IDBA_re-assembly_contigs.fa_assembly.RAST.CDS.134_mRNA, bin11_IDBA_re-assembly_contigs.fa_assembly.RAST.CDS.134, bin11_IDBA_re-assembly_contigs.fa_assembly.RAST.CDS.584, bin11_IDBA_re-assembly_contigs.fa_assembly.RAST.CDS.584_mRNA, bin11_IDBA_re-assembly_contigs.fa_assembly.RAST.CDS.754_mRNA, bin11_IDBA_re-assembly_contigs.fa_assembly.RAST.CDS.754, bin11_IDBA_re-assembly_contigs.fa_assembly.RAST.CDS.1140_mRNA, bin11_IDBA_re-assembly_contigs.fa_assembly.RAST.CDS.1140, bin11_IDBA_re-assembly_contigs.fa_assembly.RAST.CDS.1582_mRNA, bin11_IDBA_re-assembly_contigs.fa_assembly.RAST.CDS.1582, bin11_IDBA_re-assembly_contigs.fa_assembly.RAST.CDS.638_mRNA, bin11_IDBA_re-assembly_contigs.fa_assembly.RAST.CDS.638, bin11_IDBA_re-assembly_contigs.fa_assembly.RAST.CDS.636_mRNA, bin11_IDBA_re-assembly_contigs.fa_assembly.RAST.CDS.636, bin11_IDBA_re-assembly_contigs.fa_assembly.RAST.CDS.1455, bin11_IDBA_re-assembly_contigs.fa_assembly.RAST.CDS.639, bin11_IDBA_re-assembly_contigs.fa_assembly.RAST.CDS.639_mRNA, bin11_IDBA_re-assembly_contigs.fa_assembly.RAST.CDS.788, bin11_IDBA_re-assembly_contigs.fa_assembly.RAST.CDS.788_mRNA, bin11_IDBA_re-assembly_contigs.fa_assembly.RAST.CDS.2059_mRNA, bin11_IDBA_re-assembly_contigs.fa_assembly.RAST.CDS.2059, bin11_IDBA_re-assembly_contigs.fa_assembly.RAST.CDS.3426, bin11_IDBA_re-assembly_contigs.fa_assembly.RAST.CDS.1613_mRNA, bin11_IDBA_re-assembly_contigs.fa_assembly.RAST.CDS.3426_mRNA, bin11_IDBA_re-assembly_contigs.fa_assembly.RAST.CDS.1613, bin11_IDBA_re-assembly_contigs.fa_assembly.RAST.CDS.640_mRNA, bin11_IDBA_re-assembly_contigs.fa_assembly.RAST.CDS.640, bin11_IDBA_re-assembly_contigs.fa_assembly.RAST.CDS.633, bin11_IDBA_re-assembly_contigs.fa_assembly.RAST.CDS.633_mRNA, bin11_IDBA_re-assembly_contigs.fa_assembly.RAST.CDS.2057_mRNA, bin11_IDBA_re-assembly_contigs.fa_assembly.RAST.CDS.1325_mRNA, bin11_IDBA_re-assembly_contigs.fa_assembly.RAST.CDS.2854, bin11_IDBA_re-assembly_contigs.fa_assembly.RAST.CDS.2854_mRNA, bin11_IDBA_re-assembly_contigs.fa_assembly.RAST.CDS.2057, bin11_IDBA_re-assembly_contigs.fa_assembly.RAST.CDS.1325, bin11_IDBA_re-assembly_contigs.fa_assembly.RAST.CDS.634, bin11_IDBA_re-assembly_contigs.fa_assembly.RAST.CDS.634_mRNA, bin11_IDBA_re-assembly_contigs.fa_assembly.RAST.CDS.2296, bin11_IDBA_re-assembly_contigs.fa_assembly.RAST.CDS.2297_mRNA, bin11_IDBA_re-assembly_contigs.fa_assembly.RAST.CDS.2748, bin11_IDBA_re-assembly_contigs.fa_assembly.RAST.CDS.2296_mRNA, bin11_IDBA_re-assembly_contigs.fa_assembly.RAST.CDS.2297, bin11_IDBA_re-assembly_contigs.fa_assembly.RAST.CDS.2748_mRNA

Subsystem: Porphyrin and chlorophyll metabolism